Propanoate metabolism in Fusobacterium hwasookii ChDC F174
Subsystem of 1307442.5 (emmamglass/Bacterial_Pathogens_GENRE_Database), a genome-scale metabolic model of Fusobacterium hwasookii ChDC F174. It holds 9 reactions and 18 genes.
The model file names no subsystems; reactions are grouped by the subsystem or pathway that their identifiers have in BiGG, VMH, KEGG or MetaCyc, so a group may be only a fragment of its pathway.
Identifiers like fhw:RN87_00345 are KEGG genes, often of other species, which seem to stand in for this genome's matching genes.

reaction | equation | compartment | EC | gene rule | PMID
Acetoacetyl-CoA:acetate CoA-transferase | Acetate + Acetoacetyl-CoA ⇌ Acetyl-CoA + Acetoacetate | cytosol | 2.8.3.-, 2.8.3.8 | fhw:RN87_00345 or fhw:RN87_00350 | -
Propane-1,2-Diol Hydro-Lyase | (2S)-propane-1,2-diol → H2O + Propanal | cytosol | 4.2.1.28 | fhw:RN87_00200 or cck:Ccar_06055 or fhw:RN87_00195 or fhw:RN87_00190 | -
Propane-1,3-diol:NAD+ 1-oxidoreductase | NADH + Propanal + H+ ⇌ Optal + NAD | cytosol | 1.1.1.1, 1.1.1.202 | fne:FSDG_02021 or fpei:C4N17_07375 or yel:LC20_02023 | -
2-Hydroxybutyrate:NAD+ oxidoreductase | 2-Hydroxybutyrate + NAD ⇌ NADH + H+ + 2-Oxobutyrate | cytosol | 1.1.1.27 | fhw:RN87_08600 | -
2-Oxobutanoate formate lyase | CoA + 2-Oxobutyrate ⇌ Propionyl-CoA + Formate | cytosol | 2.3.1.-, 2.3.1.54 | fhw:RN87_10850 | -
PTAALT-RXN | Phosphate + Propionyl-CoA ⇌ Propionyl phosphate + CoA | cytosol | 2.3.1.-, 2.3.1.222, 2.3.1.8 | rtg:NCTC13098_06494 or fhw:RN87_00225 or fhw:RN87_08940 | -
ATP:propanoate phosphotransferase | Propionate + ATP ⇌ ADP + Propionyl phosphate | cytosol | 2.7.2.1, 2.7.2.15 | fhw:RN87_08930 | -
Lactoyl-CoA hydro-lyase | Lactoyl-CoA ⇌ H2O + Acrylyl-CoA | cytosol | 4.2.1.54 | cbn:CbC4_1682 or dmi:Desmer_1800 | -
Propane-1,2-diol:NAD+ oxidoreductase | 1,2-Propanediol + NAD ⇌ L-Lactaldehyde + NADH + H+ | cytosol | 1.1.1.77 | fpd:CTM68_03905 | -